2702.479 (emmamglass/bacterialvaginosis_interactions): Folate biosynthesis
Organism: Gardnerella vaginalis
8 reactions and 5 genes.
The model file names no subsystems; reactions are grouped by the subsystem or pathway that their identifiers have in BiGG, VMH, KEGG or MetaCyc, so a group may be only a fragment of its pathway.
Identifiers like gvh:HMPREF9231_1112 are KEGG genes, often of other species, which seem to stand in for this genome's matching genes.

- Dihydroneopterin <-> Glycolaldehyde + 6-hydroxymethyl dihydropterin in the cytosol. Dihydroneopterin Aldolase (EC 4.1.2.25), encoded by gvh:HMPREF9231_1112.
- ATP + 6-hydroxymethyl dihydropterin <-> AMP + 2-Amino-4-hydroxy-6-hydroxymethyl-7-8-dihydropteridinediphosphate + 2 H+ in the cytosol. 2-amino-4-hydroxy-6-hydroxymethyldihydropteridine diphosphokinase (EC 2.7.6.3), encoded by gvh:HMPREF9231_1112.
- L-Glutamine + Chorismate <-> L-Glutamate + ADC in the cytosol. Aminodeoxychorismate Synthase (EC 2.6.1.85), encoded by rha:RHA1_ro06665 or hco:LOKO_02855.
- Dihydropteroate + ATP + L-Glutamate -> ADP + Phosphate + H+ + Dihydrofolate in the cytosol. 7,8-dihydrofolate synthetase (EC 6.3.2.12, 6.3.2.17), encoded by gvg:HMPREF0421_21186.
- H2O + GTP -> Formamidopyrimidine nucleoside triphosphate + H+ in the cytosol. Gtp 8,9-Hydrolase (EC 3.5.4.16), encoded by ful:C4N20_06915.
- H2O + Formamidopyrimidine nucleoside triphosphate <-> 2,5-Diaminopyrimidine nucleoside triphosphate + Formate + H+ in the cytosol. Formamidopyrimidine Nucleoside Triphosphate Amidohydrolase (EC 3.5.4.16), encoded by ful:C4N20_06915.
- 2,5-Diaminopyrimidine nucleoside triphosphate <-> 2,5-Diamino-6-(5'-triphosphoryl-3',4'-trihydroxy-2'-oxopentyl)- amino-4-oxopyrimidine in the cytosol. 2,5-Diaminopyrimidine Nucleoside Triphosphate Mutase (EC 3.5.4.16), encoded by ful:C4N20_06915.
- 2,5-Diamino-6-(5'-triphosphoryl-3',4'-trihydroxy-2'-oxopentyl)- amino-4-oxopyrimidine -> 7,8-Dihydroneopterin 3'-triphosphate + H2O in the cytosol. 2-Amino-4-Hydroxy-6-(Erythro-1,2,3-Trihydroxypropyl) Dihydropteridine Triphosphate Hydrolase (EC 3.5.4.16), encoded by ful:C4N20_06915.